L-cysteine degradation III in an organism or community that the file does not name
Subsystem of Prokaryote_Universal (emmamglass/reconstructor), a genome-scale metabolic model of an organism or community that the file does not name. It holds 4 reactions.
The model file names no subsystems; reactions are grouped by the subsystem or pathway that their identifiers have in BiGG, VMH, KEGG or MetaCyc, so a group may be only a fragment of its pathway.

1. 3-mercaptopyruvate:cyanide sulfurtransferase (rxn02230_c), EC 2.8.1.2
   HCN + Mercaptopyruvate ⇌ Pyruvate + H+ + Thiocyanate  (cytosol)

2. 3-mercaptopyruvate sulfurtransferase (rxn32855_c), EC 2.8.1.2
   HCN + Mercaptopyruvate ⇌ Pyruvate + H+ + Thiocyanate  (cytosol)

3. 3-mercaptopyruvate sulfurtransferase (rxn32857_c), EC 2.8.1.2
   HCN + Mercaptopyruvate ⇌ Pyruvate + H+ + Thiocyanate  (cytosol)

4. rxn47974_c, EC 2.8.1.2
   Mercaptopyruvate + Red-Thioredoxin ⇌ Pyruvate + H+ + H2S + Ox-Thioredoxin  (cytosol)